# Cardiolipin Biosynthesis CL(i-12:0/i-18:0/i-17:0/i-19:0) (SMP0053212, PW054120)

Organism: Homo sapiens
Category: Disease

## Steps
1. NADH + Dihydroxyacetone phosphate + Hydrogen Ion => NAD + Glycerol 3-phosphate; enzyme: Glycerol-3-phosphate dehydrogenase [NAD(+)], cytoplasmic (GPD1)
2. Isododecanoyl-CoA + Glycerol 3-phosphate => Coenzyme A + LPA(i-12:0/0:0); enzyme: Glycerol-3-phosphate acyltransferase 1, mitochondrial (GPAM)
3. LPA(i-12:0/0:0) + Isooctadecanoyl-CoA => Coenzyme A + PA(i-12:0/i-18:0); enzyme: 1-acyl-sn-glycerol-3-phosphate acyltransferase epsilon (AGPAT5)
4. Cytidine triphosphate + PA(i-12:0/i-18:0) => CDP-DG(i-12:0/i-18:0) + Pyrophosphate; enzyme: Phosphatidate cytidylyltransferase 2 (CDS2); EC 2.7.7.41
5. CDP-DG(i-12:0/i-18:0) + Glycerol 3-phosphate => Cytidine monophosphate + PGP(i-12:0/i-18:0); enzyme: CDP-diacylglycerol--glycerol-3-phosphate 3-phosphatidyltransferase, mitochondrial (PGS1); EC 2.7.8.5
6. Water + PGP(i-12:0/i-18:0) => PG(i-12:0/i-18:0) + Phosphate; enzyme: Phosphatidylglycerophosphatase and protein-tyrosine phosphatase 1 (PTPMT1)
7. CDP-DG(i-17:0/i-19:0) + PG(i-12:0/i-18:0) => Cytidine monophosphate + CL(i-12:0/i-18:0/i-17:0/i-19:0); enzyme: Cardiolipin synthase (CRLS1)

## Linked pathways
Glycolysis via Dihydroxyacetone phosphate

## Proteins
Phosphatidate cytidylyltransferase 2 (CDS2, O95674); Cardiolipin synthase (CRLS1, Q9UJA2); CDP-diacylglycerol--glycerol-3-phosphate 3-phosphatidyltransferase, mitochondrial (PGS1, Q32NB8); Glycerol-3-phosphate acyltransferase 1, mitochondrial (GPAM, Q9HCL2); Glycerol-3-phosphate dehydrogenase [NAD(+)], cytoplasmic (GPD1, P21695); Phosphatidylglycerophosphatase and protein-tyrosine phosphatase 1 (PTPMT1, Q8WUK0); 1-acyl-sn-glycerol-3-phosphate acyltransferase epsilon (AGPAT5, Q9NUQ2)

## Metabolites
CDP-DG(i-12:0/i-18:0); CDP-DG(i-17:0/i-19:0); CL(i-12:0/i-18:0/i-17:0/i-19:0); Coenzyme A; Cytidine monophosphate; Cytidine triphosphate; Dihydroxyacetone phosphate; Glycerol 3-phosphate; Hydrogen Ion; Isododecanoyl-CoA; Isooctadecanoyl-CoA; LPA(i-12:0/0:0); NAD; NADH; PA(i-12:0/i-18:0); PG(i-12:0/i-18:0); PGP(i-12:0/i-18:0); Phosphate; Pyrophosphate; Water

## Description
Cardiolipin (CL) is an important component of the inner mitochondrial membrane where it constitutes about 20% of the total lipid composition. It is essential for the optimal function of numerous enzymes that are involved in mitochondrial energy metabolism. (Wikipedia) Cardiolipin biosynthesis occurs mainly in the mitochondria, but there also exists an alternative synthesis route for CDP-diacylglycerol that takes place in the endoplasmic reticulum. This second route may supplement this pathway. All membrane-localized enzymes are coloured dark green in the image. First, dihydroxyacetone phosphate (or glycerone phosphate) from glycolysis is used by the cytosolic enzyme glycerol-3-phosphate dehydrogenase [NAD(+)] to synthesize sn-glycerol 3-phosphate. Second, the mitochondrial outer membrane enzyme glycerol-3-phosphate acyltransferase esterifies an acyl-group to the sn-1 position of sn-glycerol 3-phosphate to form 1-acyl-sn-glycerol 3-phosphate (lysophosphatidic acid or LPA). Third, the enzyme 1-acyl-sn-glycerol-3-phosphate acyltransferase converts LPA into phosphatidic acid (PA or 1,2-diacyl-sn-glycerol 3-phosphate) by esterifying an acyl-group to the sn-2 position of the glycerol backbone. PA is then transferred to the inner mitochondrial membrane to continue cardiolipin synthesis. Fourth, magnesium-dependent phosphatidate cytidylyltransferase catalyzes the conversion of PA into CDP-diacylglycerol. Fifth, CDP-diacylglycerol--glycerol-3-phosphate 3-phosphatidyltransferase synthesizes phosphatidylglycerophosphate (PGP). Sixth, phosphatidylglycerophosphatase and protein-tyrosine phosphatase dephosphorylates PGP to form phosphatidylglycerol (PG). Last, cardiolipin synthase catalyzes the synthesis of cardiolipin by transferring a phosphatidyl group from a second CDP-diacylglycerol to PG. It requires a divalent metal cation cofactor. Newly synthesized cardiolipins undergo remodeling, a process carried out by the enzyme tafazzin. A mutated tafazzin gene disrupts this post-synthetic remodeling and causes Barth syndrome (BTHS), an X-linked human disease (PMID: 16973164). BTHS patients seem to lack acyl specificity and consequently, many potential cardiolipin species can exist (PMID: 16226238).

## References
PMID 16678169, PMID 21173190, PMID 22409430, PMID 18238778, PMID 16460752, PMID 24549054, PMID 7772607, PMID 14702039, PMID 17974005